Organism: Rattus norvegicus
Category: Metabolic
Propagated by homology from PW021612

Summary
A triglyceride (TG, triacylglycerol, TAG, or triacylglyceride) is an ester derived from glycerol and three fatty acids. Triglycerides are the main constituents of body fat in humans and other animals, as well as vegetable fat. They are also present in the blood to enable the bidirectional transference of adipose fat and blood glucose from the liver, and are a major component of human skin oils (Wikipedia). De novo biosynthesis of triglycerides is also known as the phosphatidic acid pathway, and it is mainly associated with the liver and adipose tissue. All membrane-localized enzymes are coloured dark green in the image. First, dihydroxyacetone phosphate (or glycerone phosphate) from glycolysis is used by the cytosolic enzyme glycerol-3-phosphate dehydrogenase [NAD(+)] to synthesize sn-glycerol 3-phosphate. Second, the mitochondrial outer membrane enzyme glycerol-3-phosphate acyltransferase esterifies an acyl-group to the sn-1 position of sn-glycerol 3-phosphate to form 1-acyl-sn-glycerol 3-phosphate (lysophosphatidic acid or LPA). The next three steps are localized to the endoplasmic reticulum membrane. The enzyme 1-acyl-sn-glycerol-3-phosphate acyltransferase converts LPA into phosphatidic acid (1,2-diacyl-sn-glycerol 3-phosphate) by esterifying an acyl-group to the sn-2 position of the glycerol backbone. Next, magnesium-dependent phosphatidate phosphatase catalyzes the conversion of phosphatidic acid into diacylglycerol. Last, the enzyme diacylglycerol O-acyltransferase synthesizes triacylglycerol from diacylglycerol and a fatty acyl-CoA.

Reactions
1. NADH + Dihydroxyacetone phosphate + Hydrogen Ion => NAD + Glycerol 3-phosphate; catalyst: Glycerol-3-phosphate dehydrogenase [NAD(+)], cytoplasmic (Gpd1l)
2. Myristoleoyl-CoA + Glycerol 3-phosphate => Coenzyme A + LPA(14:1(9Z)/0:0); catalyst: Glycerol-3-phosphate acyltransferase 2, mitochondrial (Gpat2)
3. Transport: LPA(14:1(9Z)/0:0) [Mitochondrial Outer Membrane] => LPA(14:1(9Z)/0:0) [Endoplasmic Reticulum Membrane]
4. Eicosanoyl-CoA + LPA(14:1(9Z)/0:0) => Coenzyme A + PA(14:1(9Z)/20:0); catalyst: 1-acylglycerol-3-phosphate O-acyltransferase 1
5. PA(14:1(9Z)/20:0) + Water => DG(14:1(9Z)/20:0/0:0) + Phosphate; catalyst: Lipin 2
6. Clupanodonoyl-CoA + DG(14:1(9Z)/20:0/0:0) => Coenzyme A + TG(14:1(9Z)/20:0/22:5(7Z,10Z,13Z,16Z,19Z)); catalyst: Diacylglycerol O-acyltransferase (Dgat1)

Linked pathways
Glycolysis via Dihydroxyacetone phosphate

Proteins
Glycerol-3-phosphate dehydrogenase [NAD(+)] (Gpd1l, D3ZAP9); Glycerol-3-phosphate acyltransferase 2, mitochondrial (Gpat2, D3ZI76); 1-acylglycerol-3-phosphate O-acyltransferase 1; Lipin 2; Diacylglycerol O-acyltransferase 1 (Dgat1, Q9ERM3)

Metabolites
Clupanodonoyl-CoA; Coenzyme A; DG(14:1(9Z)/20:0/0:0); Dihydroxyacetone phosphate; Eicosanoyl-CoA; Glycerol 3-phosphate; Hydrogen Ion; LPA(14:1(9Z)/0:0); Myristoleoyl-CoA; NAD; NADH; PA(14:1(9Z)/20:0); Phosphate; TG(14:1(9Z)/20:0/22:5(7Z,10Z,13Z,16Z,19Z)); Water

Pathway: De Novo Triacylglycerol Biosynthesis TG(14:1(9Z)/20:0/22:5(7Z,10Z,13Z,16Z,19Z)) (SMP0088616, PW089635)